Path2Models BMID000000141430: Galactose metabolism
Organism: Natronomonas pharaonis (strain ATCC 35678 / DSM 2160)
2 reactions and 7 genes.
The model assigns no subsystems; reactions are grouped by the KEGG pathway of their KEGG reaction, so a group may be only a fragment of its pathway. Arrows are two-way because the pipeline did not curate directions.

1. alpha-D-Glucose 1-phosphate 1,6-phosphomutase (MNXR34277_i), EC 5.4.2.10, 5.4.2.2, 5.4.2.5, 5.4.2.6, 5.4.2.8
   alpha-D-glucose 6-phosphate(2-) <-> alpha-D-glucose 1-phosphate(2-)  (intracellular)
   Genes: glmM [NP5158A]

2. UDP-glucose 4-epimerase (MNXR55998_i), EC 5.1.3.2
   UDP-D-glucose(2-) <-> UDP-alpha-D-galactose  (intracellular)
   Genes: NP_RS08660 [NP3504A] or NP_RS10165 [NP4112A] or NP_RS11495 [NP4662A] or MetaCyc_GJX0_1779_MONOMER or MetaCyc_GJX0_2087_MONOMER or MetaCyc_GJX0_2364_MONOMER